Carnitine shuttle in an organism or community that the file does not name
Subsystem of Skeletal Muscle ['T1(81375)'] (ACabbia/tissueModels-distance), a genome-scale metabolic model of an organism or community that the file does not name. It holds 80 reactions and 6 genes.
The model file names no subsystems; reactions are grouped by the subsystem or pathway that their identifiers have in BiGG, VMH, KEGG or MetaCyc, so a group may be only a fragment of its pathway.

- (R)-carnitine + propionyl-CoA(4-) ⇌ coenzyme A(4-) + O-propanoylcarnitine in the peroxisome. carnitine O-aceyltransferase, peroxisomal, encoded by HGNC:2342.
- O-propanoylcarnitine [peroxisome] → O-propanoylcarnitine [cytoplasm]. transport into the cytosol from peroxisome (carnitine), no gene assigned.
- O-propanoylcarnitine [cytoplasm] → O-propanoylcarnitine [mitochondrion]. transport into the mitochondria from cytosol (carnitine), encoded by HGNC:1421.
- coenzyme A(4-) + O-propanoylcarnitine ⇌ (R)-carnitine + propionyl-CoA(4-) in the mitochondrion. carnitine O-aceyltransferase, mitochondrial, encoded by HGNC:2342.
- coenzyme A(4-) + 2,6 dimethylheptanoyl carnitine ⇌ (R)-carnitine + 2,6-dimethylheptanoyl-CoA(4-) in the mitochondrion. 2,6 dimethylheptanoly CoA carnitine transferase, no gene assigned.
- arachidyl carnitine [cytoplasm] + (R)-carnitine [mitochondrion] → arachidyl carnitine [mitochondrion] + (R)-carnitine [cytoplasm]. carnitine/acylcarnitine translocase, encoded by HGNC:1421.
- arachidyl carnitine + coenzyme A(4-) → icosanoyl-CoA + (R)-carnitine in the mitochondrion. carnitine acyltransferase II, encoded by HGNC:2330.
- (R)-carnitine [mitochondrion] + O-palmitoyl-L-carnitine [cytoplasm] → (R)-carnitine [cytoplasm] + O-palmitoyl-L-carnitine [mitochondrion]. carnitine/acylcarnitine translocase, encoded by HGNC:1421.
- (7Z,10Z,13Z,16Z)-docosatetraenoyl-CoA(4-) + (R)-carnitine → Adrenyl carnitine + coenzyme A(4-) in the cytoplasm. carnitine O-palmitoyltransferase, encoded by HGNC:18540 or HGNC:2328 or HGNC:2329.
- Adrenyl carnitine [cytoplasm] → Adrenyl carnitine [mitochondrion]. transport into the mitochondria (carnitine), encoded by HGNC:1421.
- Adrenyl carnitine + coenzyme A(4-) → (7Z,10Z,13Z,16Z)-docosatetraenoyl-CoA(4-) + (R)-carnitine in the mitochondrion. carnitine transferase, encoded by HGNC:2330.
- (R)-carnitine [mitochondrion] + stearoylcarnitine [cytoplasm] → (R)-carnitine [cytoplasm] + stearoylcarnitine [mitochondrion]. carnitine/acylcarnitine translocase, encoded by HGNC:1421.
- icosanoyl-CoA + (R)-carnitine → arachidyl carnitine + coenzyme A(4-) in the cytoplasm. carnitine acyltransferase I, encoded by HGNC:18540 or HGNC:2328 or HGNC:2329.
- acetyl-CoA(4-) + (R)-carnitine ⇌ O-acetyl-L-carnitine + coenzyme A(4-) in the cytoplasm. carnitine O-acetyltransferase (EC 2.3.1.7), encoded by HGNC:2342.
- (R)-carnitine + 4,8 dimethylnonanoyl-CoA ⇌ coenzyme A(4-) + O-(4,8-dimethylnonanoyl)carnitine in the cytoplasm. DMNONCOACRNCPT1, no gene assigned.
- O-(4,8-dimethylnonanoyl)carnitine [cytoplasm] ⇌ O-(4,8-dimethylnonanoyl)carnitine [mitochondrion]. 4,8 dimethylnonanoyl carnitine transport (mitochondria), no gene assigned.
- (R)-carnitine + palmitoyl-CoA(4-) → coenzyme A(4-) + O-palmitoyl-L-carnitine in the cytoplasm. carnitine acyltransferase I (EC 2.3.1.21), encoded by HGNC:18540 or HGNC:2328 or HGNC:2329.
- (R)-carnitine + (E)-hexadec-2-enoyl-CoA(4-) → coenzyme A(4-) + O-palmitoleoylcarnitine in the cytoplasm. production of palmitoleoylcarnitine, encoded by HGNC:18540 or HGNC:2328 or HGNC:2329.
- O-palmitoleoylcarnitine [cytoplasm] → O-palmitoleoylcarnitine [mitochondrion]. C161 transport into the mitochondria, encoded by HGNC:1421.
- coenzyme A(4-) + O-palmitoleoylcarnitine → (R)-carnitine + (E)-hexadec-2-enoyl-CoA(4-) in the mitochondrion. transport of Hexadecenoyl-CoA into mitochondrial matrix, encoded by HGNC:2330.
- (R)-carnitine [mitochondrion] + O-tetradecanoyl-L-carnitine [cytoplasm] → (R)-carnitine [cytoplasm] + O-tetradecanoyl-L-carnitine [mitochondrion]. carnitine/acylcarnitine translocase, encoded by HGNC:1421.
- (R)-carnitine + (E)-hexadec-2-enoyl-CoA(4-) → coenzyme A(4-) + trans-Hexadec-2-enoyl carnitine in the cytoplasm. carnitine O-palmitoyltransferase, encoded by HGNC:18540 or HGNC:2328 or HGNC:2329.
- trans-Hexadec-2-enoyl carnitine [cytoplasm] → trans-Hexadec-2-enoyl carnitine [mitochondrion]. C161 transport into the mitochondria, encoded by HGNC:1421.
- coenzyme A(4-) + trans-Hexadec-2-enoyl carnitine → (R)-carnitine + (E)-hexadec-2-enoyl-CoA(4-) in the mitochondrion. C161 transport into the mitochondria, encoded by HGNC:2330.
- (R)-carnitine + stearoyl-CoA(4-) → coenzyme A(4-) + stearoylcarnitine in the cytoplasm. carnitine acyltransferase I, encoded by HGNC:18540 or HGNC:2328 or HGNC:2329.
- (R)-carnitine + oleoyl-CoA(4-) → coenzyme A(4-) + (9E)-octadec-9-enoylcarnitine in the cytoplasm. transport of Octadecenoyl-CoA into mitochondrial matrix, encoded by HGNC:18540 or HGNC:2329 or HGNC:2328 or HGNC:2329 or HGNC:2329 or HGNC:2329.
- (9E)-octadec-9-enoylcarnitine [cytoplasm] → (9E)-octadec-9-enoylcarnitine [mitochondrion]. transport into the mitochondria (carnitine), encoded by HGNC:1421.
- coenzyme A(4-) + (9E)-octadec-9-enoylcarnitine → (R)-carnitine + oleoyl-CoA(4-) in the mitochondrion. transport of Octadecenoyl-CoA into mitochondrial matrix, encoded by HGNC:2330.
- coenzyme A(4-) + (9E)-octadec-9-enoylcarnitine → (R)-carnitine + trans-2-octadecenoyl-CoA in the mitochondrion. carnitine transferase, encoded by HGNC:2330.
- arachidonoyl-CoA(4-) + (R)-carnitine → C20:4 carnitine + coenzyme A(4-) in the cytoplasm. carnitine C20:4 transferase, encoded by HGNC:18540 or HGNC:2328 or HGNC:2329.
- C20:4 carnitine [cytoplasm] → C20:4 carnitine [mitochondrion]. arachidonic acid transport into the mitochondria, encoded by HGNC:1421.
- C20:4 carnitine + coenzyme A(4-) → arachidonoyl-CoA(4-) + (R)-carnitine in the mitochondrion. arachidonic acid transport into the mitochondria, encoded by HGNC:2330.
- docosahexaenoyl-CoA(4-) + (R)-carnitine → cervonyl carnitine + coenzyme A(4-) in the cytoplasm. carnitine C22:6 transferase, encoded by HGNC:18540 or HGNC:2328 or HGNC:2329.
- cervonyl carnitine [cytoplasm] → cervonyl carnitine [mitochondrion]. C226 transport into the mitochondria, no gene assigned.
- cervonyl carnitine + coenzyme A(4-) → docosahexaenoyl-CoA(4-) + (R)-carnitine in the mitochondrion. C226 transport into the mitochondria, encoded by HGNC:2330.
- (R)-carnitine + docosa-4,7,10,13,16-pentaenoyl coenzyme A → coenzyme A(4-) + docosa-4,7,10,13,16-pentaenoyl carnitine in the cytoplasm. carnitine O-palmitoyltransferase, encoded by HGNC:18540 or HGNC:2328 or HGNC:2329.
- docosa-4,7,10,13,16-pentaenoyl carnitine [cytoplasm] → docosa-4,7,10,13,16-pentaenoyl carnitine [mitochondrion]. transport into the mitochondria (carnitine), encoded by HGNC:1421.
- coenzyme A(4-) + docosa-4,7,10,13,16-pentaenoyl carnitine → (R)-carnitine + docosa-4,7,10,13,16-pentaenoyl coenzyme A in the mitochondrion. carnitine transferase, encoded by HGNC:2330.
- (R)-carnitine + all-cis-icosa-8,11,14-trienoyl-CoA → coenzyme A(4-) + dihomo-gamma-linolenyl carnitine in the cytoplasm. carnitine O-palmitoyltransferase, encoded by HGNC:18540 or HGNC:2328 or HGNC:2329.
- dihomo-gamma-linolenyl carnitine [cytoplasm] → dihomo-gamma-linolenyl carnitine [mitochondrion]. transport into the mitochondria (carnitine), encoded by HGNC:1421.
- coenzyme A(4-) + dihomo-gamma-linolenyl carnitine → (R)-carnitine + all-cis-icosa-8,11,14-trienoyl-CoA in the mitochondrion. carnitine transferase, encoded by HGNC:2330.
- (R)-carnitine + (8Z,11Z,14Z,17Z)-icosatetraenoyl-CoA(4-) → coenzyme A(4-) + Eicosatetranoyl carnitine in the cytoplasm. carnitine O-palmitoyltransferase, encoded by HGNC:18540 or HGNC:2328 or HGNC:2329.
- Eicosatetranoyl carnitine [cytoplasm] → Eicosatetranoyl carnitine [mitochondrion]. transport into the mitochondria (carnitine), encoded by HGNC:1421.
- coenzyme A(4-) + Eicosatetranoyl carnitine → (R)-carnitine + (8Z,11Z,14Z,17Z)-icosatetraenoyl-CoA(4-) in the mitochondrion. carnitine transferase, encoded by HGNC:2330.
- (R)-carnitine + trans-2-octadecenoyl-CoA → coenzyme A(4-) + (9E)-octadec-9-enoylcarnitine in the cytoplasm. carnitine O-palmitoyltransferase, encoded by HGNC:18540 or HGNC:2328 or HGNC:2329.
- (R)-carnitine + heptadecanoyl coa → coenzyme A(4-) + heptadecanoyl carnitine in the cytoplasm. carnitine fatty-acyl transferase, encoded by HGNC:18540 or HGNC:2328 or HGNC:2329.
- heptadecanoyl carnitine [cytoplasm] → heptadecanoyl carnitine [mitochondrion]. heptadecanoate transport into the mitochondria, encoded by HGNC:1421.
- coenzyme A(4-) + heptadecanoyl carnitine → (R)-carnitine + heptadecanoyl coa in the mitochondrion. heptadecanoate transport into the mitochondria, encoded by HGNC:2330.
- (R)-carnitine + linoelaidyl coenzyme A → coenzyme A(4-) + O-linoelaidylcarnitine in the cytoplasm. carnitine O-palmitoyltransferase, encoded by HGNC:18540 or HGNC:2328 or HGNC:2329.
- O-linoelaidylcarnitine [cytoplasm] → O-linoelaidylcarnitine [mitochondrion]. transport into the mitochondria (carnitine), encoded by HGNC:1421.
- coenzyme A(4-) + O-linoelaidylcarnitine → (R)-carnitine + linoelaidyl coenzyme A in the mitochondrion. carnitine transferase, encoded by HGNC:2330.
- (R)-carnitine + linoleoyl-CoA → coenzyme A(4-) + O-linoleoylcarnitine in the cytoplasm. carnitine O-palmitoyltransferase, encoded by HGNC:18540 or HGNC:2328 or HGNC:2329.
- O-linoleoylcarnitine [cytoplasm] → O-linoleoylcarnitine [mitochondrion]. transport into the mitochondria (carnitine), no gene assigned.
- coenzyme A(4-) + O-linoleoylcarnitine → (R)-carnitine + linoleoyl-CoA in the mitochondrion. carnitine transferase, encoded by HGNC:2330.
- (R)-carnitine + alpha-linolenoyl-CoA → coenzyme A(4-) + alpha-linolenyl carnitine in the cytoplasm. carnitine O-palmitoyltransferase, encoded by HGNC:18540 or HGNC:2328 or HGNC:2329.
- alpha-linolenyl carnitine [cytoplasm] → alpha-linolenyl carnitine [mitochondrion]. transport into the mitochondria (carnitine), encoded by HGNC:1421.
- coenzyme A(4-) + alpha-linolenyl carnitine → (R)-carnitine + alpha-linolenoyl-CoA in the mitochondrion. carnitine transferase, encoded by HGNC:2330.
- (R)-carnitine + gamma-linolenoyl-CoA(4-) → coenzyme A(4-) + gamma-linolenyl carnitine in the cytoplasm. carnitine O-palmitoyltransferase, encoded by HGNC:18540 or HGNC:2328 or HGNC:2329.
- gamma-linolenyl carnitine [cytoplasm] → gamma-linolenyl carnitine [mitochondrion]. transport into the mitochondria (carnitine), encoded by HGNC:1421.
- coenzyme A(4-) + gamma-linolenyl carnitine → (R)-carnitine + gamma-linolenoyl-CoA(4-) in the mitochondrion. carnitine transferase, encoded by HGNC:2330.
- (R)-carnitine + pentadecanoyl Coenzyme A → coenzyme A(4-) + pendtadenoyl carnitine in the cytoplasm. carnitine fatty-acyl transferase, encoded by HGNC:18540 or HGNC:2328 or HGNC:2329.
- pendtadenoyl carnitine [cytoplasm] → pendtadenoyl carnitine [mitochondrion]. pentadecanoate transport into the mitochondria, encoded by HGNC:1421.
- coenzyme A(4-) + pendtadenoyl carnitine → (R)-carnitine + pentadecanoyl Coenzyme A in the mitochondrion. pentadecanoate transport into the mitochondria, encoded by HGNC:2330.
- fatty acyl-CoA + (R)-carnitine → O-acyl-L-carnitine + coenzyme A(4-) + 4 H+ in the cytoplasm. carnitine fatty-acyl transferase, encoded by HGNC:18540 or HGNC:2328 or HGNC:2329.
- O-acyl-L-carnitine [cytoplasm] → O-acyl-L-carnitine [mitochondrion]. R group transport into the mitochondria, encoded by HGNC:1421.
- O-acyl-L-carnitine + coenzyme A(4-) + 4 H+ → fatty acyl-CoA + (R)-carnitine in the mitochondrion. R group transport into the mitochondria, encoded by HGNC:2330.
- (R)-carnitine + (6Z,9Z,12Z,15Z)-octadecatetraenoyl-CoA(4-) → coenzyme A(4-) + stearidonyl carnitine in the cytoplasm. carnitine O-palmitoyltransferase, encoded by HGNC:18540 or HGNC:2328 or HGNC:2329.
- stearidonyl carnitine [cytoplasm] → stearidonyl carnitine [mitochondrion]. transport into the mitochondria (carnitine), encoded by HGNC:1421.
- coenzyme A(4-) + stearidonyl carnitine → (R)-carnitine + (6Z,9Z,12Z,15Z)-octadecatetraenoyl-CoA(4-) in the mitochondrion. carnitine transferase, encoded by HGNC:2330.
- (R)-carnitine + (5Z,8Z,11Z,14Z,17Z)-icosapentaenoyl-CoA(4-) → coenzyme A(4-) + Timnodonyl carnitine in the cytoplasm. carnitine O-palmitoyltransferase, encoded by HGNC:18540 or HGNC:2328 or HGNC:2329.
- Timnodonyl carnitine [cytoplasm] → Timnodonyl carnitine [mitochondrion]. transport into the mitochondria (carnitine), encoded by HGNC:1421.
- coenzyme A(4-) + Timnodonyl carnitine → (R)-carnitine + (5Z,8Z,11Z,14Z,17Z)-icosapentaenoyl-CoA(4-) in the mitochondrion. carnitine transferase, encoded by HGNC:2330.
- (R)-carnitine + myristoyl-CoA(4-) → coenzyme A(4-) + O-tetradecanoyl-L-carnitine in the cytoplasm. carnitine acyltransferase I, encoded by HGNC:18540 or HGNC:2328 or HGNC:2329.
- (R)-carnitine + (11E)-octadecenoyl-CoA(4-) → coenzyme A(4-) + (R)-oleoylcarnitine in the cytoplasm. carnitine O-palmitoyltransferase, encoded by HGNC:18540 or HGNC:2328 or HGNC:2329.
- (R)-oleoylcarnitine [cytoplasm] → (R)-oleoylcarnitine [mitochondrion]. transport into the mitochondria (carnitine), encoded by HGNC:1421.
- coenzyme A(4-) + (R)-oleoylcarnitine → (R)-carnitine + (11E)-octadecenoyl-CoA(4-) in the mitochondrion. carnitine transferase, encoded by HGNC:2330.
- coenzyme A(4-) + O-tetradecanoyl-L-carnitine → (R)-carnitine + myristoyl-CoA(4-) in the mitochondrion. carnitine acyltransferase II, encoded by HGNC:2330.
- coenzyme A(4-) + stearoylcarnitine → (R)-carnitine + stearoyl-CoA(4-) in the mitochondrion. carnitine acyltransferase II, encoded by HGNC:2330.
- coenzyme A(4-) + O-palmitoyl-L-carnitine → (R)-carnitine + palmitoyl-CoA(4-) in the mitochondrion. carnitine acyltransferase II (EC 2.3.1.21), encoded by HGNC:2330.
- 2,6 dimethylheptanoyl carnitine [cytoplasm] ⇌ 2,6 dimethylheptanoyl carnitine [mitochondrion]. 2,6 dimethylheptanoyl crn transport, no gene assigned.

Genes: HGNC:18540, HGNC:2328, HGNC:2329, HGNC:2330, HGNC:2342, HGNC:1421